Pathway: Pentose phosphate pathway - Streptococcus pneumoniae Hungary19A 6 (serotype 19A)
KEGG pathway spv00030
Organism: Streptococcus pneumoniae Hungary19A 6 (serotype 19A) (Prokaryotes > Bacteria > Bacilli > Streptococcus)
Genes are placed on KEGG's reference pathway by orthology. The organism may not use every step.
Class: Metabolism > Carbohydrate metabolism

The pentose phosphate pathway is a process of glucose turnover that produces NADPH as reducing equivalents and pentoses as essential parts of nucleotides. There are two different phases in the pathway. One is irreversible oxidative phase in which glucose-6P is converted to ribulose-5P by oxidative decarboxylation, and NADPH is generated. The other is reversible non-oxidative phase in which phosphorylated sugars are interconverted to generate xylulose-5P, ribulose-5P, and ribose-5P. Phosphoribosyl pyrophosphate (PRPP) formed from ribose-5P is an activated compound used in the biosynthesis of histidine and purine/pyrimidine nucleotides. This pathway map also shows the Entner-Doudoroff pathway where 6-P-gluconate is dehydrated and then cleaved into pyruvate and glyceraldehyde-3P.

Pentose phosphate pathway, oxidative phase, glucose-6P => ribulose-5P (module M00006, complete in this genome):
Step 1: beta-D-Glucose 6-phosphate => D-Glucono-1,5-lactone 6-phosphate. beta-D-Glucose 6-phosphate + NADP+ <=> D-Glucono-1,5-lactone 6-phosphate + NADPH + H+ (R02736, EC 1.1.1.363, 1.1.1.49). Catalysed by glucose-6-phosphate 1-dehydrogenase: zwf (SPH_1358). Alternatively: beta-D-Glucose 6-phosphate + NAD+ <=> D-Glucono-1,5-lactone 6-phosphate + NADH + H+ (R10907, EC 1.1.1.363). Catalysed by glucose-6-phosphate 1-dehydrogenase: zwf.
Step 2: D-Glucono-1,5-lactone 6-phosphate => 6-Phospho-D-gluconate. D-Glucono-1,5-lactone 6-phosphate + H2O <=> 6-Phospho-D-gluconate (R02035, EC 3.1.1.31). Catalysed by 6-phosphogluconolactonase: SPH_1617.
Step 3: 6-Phospho-D-gluconate => D-Ribulose 5-phosphate. 6-Phospho-D-gluconate + NADP+ <=> D-Ribulose 5-phosphate + CO2 + NADPH + H+ (R01528, EC 1.1.1.44). Catalysed by 6-phosphogluconate dehydrogenase: gnd (SPH_0482). Alternatively: 6-Phospho-D-gluconate + NAD+ <=> D-Ribulose 5-phosphate + CO2 + NADH + H+ (R10221, EC 1.1.1.343). Catalysed by 6-phosphogluconate dehydrogenase: gnd.

Pentose phosphate pathway (Pentose phosphate cycle) (module M00004, partly present):
Step 1: beta-D-Glucose 6-phosphate => D-Glucono-1,5-lactone 6-phosphate. Reaction R02736 (zwf), as in step 1 of module M00006. Alternatively: Reaction R10907 (zwf), as in step 1 of module M00006.
Step 2: D-Glucono-1,5-lactone 6-phosphate => 6-Phospho-D-gluconate. Reaction R02035 (SPH_1617), as in step 2 of module M00006.
Step 3: 6-Phospho-D-gluconate => D-Ribulose 5-phosphate. Reaction R01528 (gnd), as in step 3 of module M00006. Alternatively: Reaction R10221 (gnd), as in step 3 of module M00006.
Step 4: D-Ribulose 5-phosphate <=> D-Xylulose 5-phosphate (R01529, EC 5.1.3.1). Catalysed by ribulose-phosphate 3-epimerase: rpe (SPH_2124).
Step 5: From the product of step 3: D-Ribulose 5-phosphate <=> D-Ribose 5-phosphate. D-Ribose 5-phosphate <=> D-Ribulose 5-phosphate (R01056, EC 5.3.1.6). Catalysed by ribose 5-phosphate isomerase A: rpiA (SPH_0926).
Step 6: D-Ribose 5-phosphate + D-Xylulose 5-phosphate <=> Sedoheptulose 7-phosphate + D-Glyceraldehyde 3-phosphate. Sedoheptulose 7-phosphate + D-Glyceraldehyde 3-phosphate <=> D-Ribose 5-phosphate + D-Xylulose 5-phosphate (R01641, EC 2.2.1.1). Catalysed by transketolase: tkt1 (SPH_1729), tkt2 (SPH_2183), SPH_2319, SPH_2320.
Step 7: Sedoheptulose 7-phosphate + D-Glyceraldehyde 3-phosphate <=> D-Erythrose 4-phosphate + D-Fructose 6-phosphate. Reaction R08575. No gene is listed for this step.
Step 8: D-Erythrose 4-phosphate + D-Xylulose 5-phosphate <=> D-Fructose 6-phosphate + D-Glyceraldehyde 3-phosphate. D-Fructose 6-phosphate + D-Glyceraldehyde 3-phosphate <=> D-Erythrose 4-phosphate + D-Xylulose 5-phosphate (R01067, EC 2.2.1.1). Catalysed by transketolase: tkt1, tkt2, SPH_2319, SPH_2320.
Step 9: D-Fructose 6-phosphate <=> alpha-D-Glucose 6-phosphate. alpha-D-Glucose 6-phosphate <=> D-Fructose 6-phosphate (R13199, EC 5.3.1.9). Catalysed by glucose-6-phosphate isomerase: pgi (SPH_2257).
Step 10: alpha-D-Glucose 6-phosphate <=> beta-D-Glucose 6-phosphate (R02739, EC 5.3.1.9). Catalysed by glucose-6-phosphate isomerase: pgi.

Formaldehyde assimilation, ribulose monophosphate pathway (module M00345, partly present):
Step 1: D-Ribulose 5-phosphate + Formaldehyde <=> D-arabino-Hex-3-ulose 6-phosphate. Reaction R05338. No gene is listed for this step.
Step 2: D-arabino-Hex-3-ulose 6-phosphate <=> D-Fructose 6-phosphate. Reaction R05339. No gene is listed for this step.
Step 3: D-Fructose 6-phosphate => D-Fructose 1,6-bisphosphate. ATP + D-Fructose 6-phosphate <=> ADP + D-Fructose 1,6-bisphosphate (R00756, EC 2.7.1.11). Catalysed by 6-phosphofructokinase 1: pfkA (SPH_1003).
Step 4: D-Fructose 1,6-bisphosphate <=> D-Glyceraldehyde 3-phosphate. D-Fructose 1,6-bisphosphate <=> Glycerone phosphate + D-Glyceraldehyde 3-phosphate (R01068, EC 4.1.2.13). Catalysed by fructose-bisphosphate aldolase, class II: fba (SPH_0699).

Further reactions:
* 2-Dehydro-3-deoxy-6-phospho-D-gluconate <=> D-Glyceraldehyde 3-phosphate + Pyruvate (R05605, EC 4.1.2.14). Catalysed by 2-dehydro-3-deoxyphosphogluconate aldolase / (4S)-4-hydroxy-2-oxoglutarate aldolase: SPH_0428.
* D-Ribose 5-phosphate <=> 5-Phospho-alpha-D-ribose 1-diphosphate. ATP + D-Ribose 5-phosphate <=> AMP + 5-Phospho-alpha-D-ribose 1-diphosphate (R01049, EC 2.7.6.1). Catalysed by ribose-phosphate pyrophosphokinase: SPH_0127, SPH_1186.
* 2-Dehydro-3-deoxy-D-gluconate => 2-Dehydro-3-deoxy-6-phospho-D-gluconate. ATP + 2-Dehydro-3-deoxy-D-gluconate <=> ADP + 2-Dehydro-3-deoxy-6-phospho-D-gluconate (R01541, EC 2.7.1.45). Catalysed by 2-dehydro-3-deoxygluconokinase: SPH_0429.
* D-Glyceraldehyde 3-phosphate => 3-Phospho-D-glycerate. D-Glyceraldehyde 3-phosphate + NADP+ + H2O <=> 3-Phospho-D-glycerate + NADPH + H+ (R01058, EC 1.2.1.9). Catalysed by glyceraldehyde-3-phosphate dehydrogenase (NADP+): SPH_1213.
* alpha-D-Glucose 6-phosphate <=> beta-D-Fructose 6-phosphate (R02740, EC 5.3.1.9). Catalysed by glucose-6-phosphate isomerase: pgi.
* alpha-D-Ribose 1-phosphate <=> D-Ribose 5-phosphate (R01057, EC 5.4.2.2, 5.4.2.7). Catalysed by phosphoglucomutase: SPH_1610; phosphopentomutase: deoB (SPH_0927).
* 2-Deoxy-D-ribose 1-phosphate <=> 2-Deoxy-D-ribose 5-phosphate (R02749, EC 5.4.2.7). Catalysed by phosphopentomutase: deoB.
* 2-Deoxy-D-ribose 5-phosphate <=> D-Glyceraldehyde 3-phosphate. 2-Deoxy-D-ribose 5-phosphate <=> D-Glyceraldehyde 3-phosphate + Acetaldehyde (R01066, EC 4.1.2.4). Catalysed by deoxyribose-phosphate aldolase: deoC (SPH_0942).

Modules complete in this genome:
* PRPP biosynthesis, ribose-5P => PRPP (M00005)
* Pentose phosphate pathway, oxidative phase, glucose-6P => ribulose-5P (M00006)
